A KEGG organism pathway
Organism: Pseudomonas putida W619 (Prokaryotes > Bacteria > other Gammaproteobacteria > Pseudomonas)
Projected from a reference pathway through KEGG orthologs, so not all of it need apply to this organism.

Reaction sequence 1:
1. Pyruvate + Thiamin diphosphate => 2-(alpha-Hydroxyethyl)thiamine diphosphate. Pyruvate + Thiamin diphosphate <=> 2-(alpha-Hydroxyethyl)thiamine diphosphate + CO2 (R00014, EC 1.2.4.1). Catalysed by pyruvate dehydrogenase E1 component: PputW619_4864.
2. 2-(alpha-Hydroxyethyl)thiamine diphosphate + Enzyme N6-(lipoyl)lysine <=> [Dihydrolipoyllysine-residue acetyltransferase] S-acetyldihydrolipoyllysine + Thiamin diphosphate (R03270, EC 1.2.4.1). Catalysed by pyruvate dehydrogenase E1 component: PputW619_4864.
3. [Dihydrolipoyllysine-residue acetyltransferase] S-acetyldihydrolipoyllysine <=> Acetyl-CoA + Enzyme N6-(dihydrolipoyl)lysine. Acetyl-CoA + Enzyme N6-(dihydrolipoyl)lysine <=> CoA + [Dihydrolipoyllysine-residue acetyltransferase] S-acetyldihydrolipoyllysine (R02569, EC 2.3.1.12). Catalysed by pyruvate dehydrogenase E2 component (dihydrolipoyllysine-residue acetyltransferase): PputW619_4865.
- Alternative to steps 1-3: Pyruvate => Acetyl-CoA. Pyruvate + CoA + NAD+ <=> Acetyl-CoA + CO2 + NADH + H+ (R00209, EC 1.2.1.104). Catalysed by pyruvate dehydrogenase E1 component: PputW619_4864; dihydrolipoyl dehydrogenase: PputW619_3510, PputW619_3745, PputW619_5145; pyruvate dehydrogenase E2 component (dihydrolipoyllysine-residue acetyltransferase): PputW619_4865.
4. Enzyme N6-(dihydrolipoyl)lysine <=> Enzyme N6-(lipoyl)lysine. Enzyme N6-(dihydrolipoyl)lysine + NAD+ <=> Enzyme N6-(lipoyl)lysine + NADH + H+ (R07618, EC 1.8.1.4). Catalysed by dihydrolipoyl dehydrogenase: PputW619_3510, PputW619_3745, PputW619_5145.

Reaction sequence 2 (genes listed for only part of it):
1. Phosphoenolpyruvate => Oxaloacetate. Orthophosphate + Oxaloacetate <=> H2O + Phosphoenolpyruvate + CO2 (R00345, EC 4.1.1.31). Catalysed by phosphoenolpyruvate carboxylase: PputW619_4112.
2. Oxaloacetate <=> (S)-Malate. Reaction R00343. No gene is listed for this step.
3. (S)-Malate <=> Pyruvate + CO2. (S)-Malate + NADP+ <=> Pyruvate + CO2 + NADPH + H+ (R00216, EC 1.1.1.40). Catalysed by malate dehydrogenase (oxaloacetate-decarboxylating)(NADP+): PputW619_0380, PputW619_2300.
4. Pyruvate <=> Phosphoenolpyruvate. Reaction R00206. No gene is listed for this step.

Further reactions:
- Acetyl-CoA <=> Acetyl phosphate. Acetyl-CoA + Orthophosphate <=> CoA + Acetyl phosphate (R00230, EC 2.3.1.8). Catalysed by phosphate acetyltransferase: PputW619_4415.
- Pyruvate <=> Phosphoenolpyruvate. ATP + Pyruvate + H2O <=> AMP + Phosphoenolpyruvate + Orthophosphate (R00199, EC 2.7.9.2). Catalysed by pyruvate, water dikinase: PputW619_1600.
- Phosphoenolpyruvate => Pyruvate. ATP + Pyruvate <=> ADP + Phosphoenolpyruvate (R00200, EC 2.7.1.40). Catalysed by pyruvate kinase: PputW619_1002, PputW619_2308, PputW619_3626.
- Acetate <=> Acetyl adenylate. ATP + Acetate <=> Diphosphate + Acetyl adenylate (R00316, EC 6.2.1.1). Catalysed by acetyl-CoA synthetase: PputW619_0731, PputW619_3458, PputW619_3776.
- Acetyl adenylate <=> Acetyl-CoA. Acetyl adenylate + CoA <=> AMP + Acetyl-CoA (R00236, EC 6.2.1.1). Catalysed by acetyl-CoA synthetase: PputW619_0731, PputW619_3458, PputW619_3776.
- Acetyl-CoA => Acetoacetyl-CoA. 2 Acetyl-CoA <=> CoA + Acetoacetyl-CoA (R00238, EC 2.3.1.9). Catalysed by acetyl-CoA C-acetyltransferase: PputW619_0803, PputW619_2050, PputW619_2196, PputW619_3456, PputW619_4582.
- Acetyl-CoA => (S)-Malate. (S)-Malate + CoA <=> Acetyl-CoA + H2O + Glyoxylate (R00472, EC 2.3.3.9). Catalysed by malate synthase: PputW619_2302, PputW619_4846.
- Pyruvate => Oxaloacetate. ATP + Pyruvate + HCO3- <=> ADP + Orthophosphate + Oxaloacetate (R00344, EC 6.4.1.1). Catalysed by pyruvate carboxylase subunit A: PputW619_5125; pyruvate carboxylase subunit B: PputW619_5124.
- Oxaloacetate => Pyruvate. Oxaloacetate <=> Pyruvate + CO2 (R00217, EC 4.1.1.112). Catalysed by oxaloacetate decarboxylase: PputW619_1029, PputW619_5152.
- Pyruvate => Acetate. Pyruvate + Ubiquinone + H2O <=> Acetate + Ubiquinol + CO2 (R03145, EC 1.2.5.1). Catalysed by pyruvate dehydrogenase (quinone): PputW619_2979.
- Acetate <=> Acetyl-CoA. Succinyl-CoA + Acetate <=> Acetyl-CoA + Succinate (R10343, EC 2.8.3.18). Catalysed by succinyl-CoA:acetate CoA-transferase: PputW619_5073.
- Acetyl-CoA => Malonyl-CoA. ATP + Acetyl-CoA + HCO3- <=> ADP + Orthophosphate + Malonyl-CoA (R00742, EC 6.4.1.2). Catalysed by acetyl-CoA carboxylase, biotin carboxylase subunit: PputW619_4607; acetyl-CoA carboxylase carboxyl transferase subunit alpha: PputW619_4066; acetyl-CoA carboxylase carboxyl transferase subunit beta: PputW619_1557; acetyl-CoA carboxylase biotin carboxyl carrier protein: PputW619_4606.
- Acetyl-CoA => alpha-Isopropylmalate. alpha-Isopropylmalate + CoA <=> Acetyl-CoA + 3-Methyl-2-oxobutanoic acid + H2O (R01213, EC 2.3.3.13). Catalysed by 2-isopropylmalate synthase: PputW619_4199.
- (R)-Lactate => Pyruvate. (R)-Lactate + Acceptor <=> Pyruvate + Reduced acceptor (R00297, EC 1.1.99.6). Catalysed by D-lactate dehydrogenase: PputW619_0694.
- (R)-Lactate <=> Pyruvate. (R)-Lactate + NAD+ <=> Pyruvate + NADH + H+ (R00704, EC 1.1.1.28). Catalysed by D-lactate dehydrogenase: PputW619_1211.
- Oxaloacetate <=> Phosphoenolpyruvate. ATP + Oxaloacetate <=> ADP + Phosphoenolpyruvate + CO2 (R00341, EC 4.1.1.49). Catalysed by phosphoenolpyruvate carboxykinase (ATP): PputW619_4959.
- Phosphoenolpyruvate => Pyruvate. Nucleoside triphosphate + Pyruvate <=> NDP + Phosphoenolpyruvate (R02320, EC 2.7.1.40). Catalysed by pyruvate kinase: PputW619_1002, PputW619_2308, PputW619_3626.
- (S)-Malate <=> Fumarate. (S)-Malate <=> Fumarate + H2O (R01082, EC 4.2.1.2). Catalysed by fumarate hydratase, class I: PputW619_1000; fumarate hydratase, class II: PputW619_1362, PputW619_4271.
- (S)-Malate <=> Oxaloacetate. (S)-Malate + FAD <=> Oxaloacetate + FADH2 (R01257, EC 1.1.5.4). Catalysed by malate dehydrogenase (quinone): PputW619_3915, PputW619_4438.
- (S)-Lactate => Pyruvate. (S)-Lactate + 2 Ferricytochrome c <=> Pyruvate + 2 Ferrocytochrome c + 2 H+ (R00196, EC 1.1.2.3). Catalysed by L-lactate dehydrogenase (cytochrome): PputW619_0695.
- Ethanol <=> Acetaldehyde. Ethanol + NADP+ <=> Acetaldehyde + NADPH + H+ (R00746, EC 1.1.1.2). Catalysed by alcohol dehydrogenase (NADP+): PputW619_3071.
- Acetaldehyde <=> Acetyl-CoA. Acetaldehyde + CoA + NAD+ <=> Acetyl-CoA + NADH + H+ (R00228, EC 1.2.1.10). Catalysed by acetaldehyde dehydrogenase: PputW619_1983, PputW619_2008.
- Acetaldehyde <=> Acetate. Acetaldehyde + NAD+ + H2O <=> Acetate + NADH + H+ (R00710, EC 1.2.1.3). Catalysed by alcohol / (R,R)-butanediol / aldehyde dehydrogenase: PputW619_3032.
- Acetaldehyde <=> Acetate. Acetaldehyde + NADP+ + H2O <=> Acetate + NADPH + H+ (R00711, EC 1.2.1.-). Catalysed by aldehyde dehydrogenase: PputW619_0597.
- Ethanol <=> Acetaldehyde. Ethanol + NAD+ <=> Acetaldehyde + NADH + H+ (R00754, EC 1.1.1.1). Catalysed by S-(hydroxymethyl)glutathione dehydrogenase / alcohol dehydrogenase: PputW619_4059; alcohol dehydrogenase, propanol-preferring: PputW619_2066; alcohol / (R,R)-butanediol / aldehyde dehydrogenase: PputW619_3032.
- (R)-S-Lactoylglutathione => (R)-Lactate. (R)-S-Lactoylglutathione + H2O <=> Glutathione + (R)-Lactate (R01736, EC 3.1.2.6). Catalysed by hydroxyacylglutathione hydrolase: PputW619_3469, PputW619_4417.
- Methylglyoxal => Pyruvate. Methylglyoxal + NAD+ + H2O <=> Pyruvate + NADH + H+ (R00203, EC 1.2.1.22). Catalysed by lactaldehyde dehydrogenase / glycolaldehyde dehydrogenase: PputW619_2695.
- (S)-Lactaldehyde => (S)-Lactate. (S)-Lactaldehyde + NAD+ + H2O <=> (S)-Lactate + NADH + H+ (R01446, EC 1.2.1.22). Catalysed by lactaldehyde dehydrogenase / glycolaldehyde dehydrogenase: PputW619_2695.
- (R)-S-Lactoylglutathione <=> Methylglyoxal. (R)-S-Lactoylglutathione <=> Glutathione + Methylglyoxal (R02530, EC 4.4.1.5). Catalysed by lactoylglutathione lyase: PputW619_2101.

Other genes on the map:
- PputW619_0864: D-isomer specific 2-hydroxyacid dehydrogenase NAD-binding [K00090; EC 1.1.1.79, 1.1.1.81, 1.1.1.215]
- PputW619_0312: fumarylacetoacetate (FAA) hydrolase [K29029; EC 5.3.2.2]
- PputW619_2566: Gluconate 2-dehydrogenase (acceptor) [K06150; EC 1.1.99.3]
- PputW619_2835: Gluconate 2-dehydrogenase (acceptor) [K06150; EC 1.1.99.3]

Name of this pathway: Pyruvate metabolism - Pseudomonas putida W619
KEGG pathway ppw00620
Class: Metabolism > Carbohydrate metabolism

Modules complete in this genome:
- Pyruvate oxidation, pyruvate => acetyl-CoA (M00307)
